One subsystem of Lactobacillus sakei strain RI-500 (Tjmoutinho/Lactobacillus), a genome-scale metabolic model of Latilactobacillus sakei: 6 reactions and 1 gene.
The model file names no subsystems; reactions are grouped by the subsystem or pathway that their identifiers have in BiGG, VMH, KEGG or MetaCyc, so a group may be only a fragment of its pathway.

- Acetyl-CoA + Hexanoyl-CoA <-> CoA + 3-Oxooctanoyl-CoA in the cytosol. Hexanoyl-CoA:acetyl-CoA C-acyltransferase (EC 2.3.1.16), encoded by 1599__SBML_DOTBSBML_DOT__peg_._597.
- Acetyl-CoA + Octanoyl-CoA <-> CoA + 3-Oxodecanoyl-CoA in the cytosol. Octanoyl-CoA:acetyl-CoA C-acyltransferase (EC 2.3.1.16), encoded by 1599__SBML_DOTBSBML_DOT__peg_._597.
- Acetyl-CoA + Myristoyl-CoA <-> CoA + 3-Oxopalmitoyl-CoA in the cytosol. myristoyl-CoA:acetylCoA C-myristoyltransferase (EC 2.3.1.155, 2.3.1.16), encoded by 1599__SBML_DOTBSBML_DOT__peg_._597.
- Acetyl-CoA + Decanoyl-CoA <-> CoA + 3-Oxododecanoyl-CoA in the cytosol. Decanoyl-CoA:acetyl-CoA C-acyltransferase (EC 2.3.1.16), encoded by 1599__SBML_DOTBSBML_DOT__peg_._597.
- Acetyl-CoA + Butyryl-CoA <-> CoA + 3-Oxohexanoyl-CoA in the cytosol. butanoyl-CoA:acetyl-CoA C-butanoyltransferase (EC 2.3.1.16, 2.3.1.9), encoded by 1599__SBML_DOTBSBML_DOT__peg_._597 or 1599__SBML_DOTBSBML_DOT__peg_._597.
- Acetyl-CoA + Lauroyl-CoA <-> CoA + 3-Oxotetradecanoyl-CoA in the cytosol. Lauroyl-CoA:acetyl-CoA C-acyltransferase (EC 2.3.1.16), encoded by 1599__SBML_DOTBSBML_DOT__peg_._597.

Subsystem: Fatty acid elongation